One subsystem of Path2Models BMID000000140499, a genome-scale metabolic model of Bacillus cereus (strain AH820): 25 reactions and 5739 genes (part 7 of 10).
The model assigns no subsystems; reactions are grouped by the KEGG pathway of their KEGG reaction, so a group may be only a fragment of its pathway. Arrows are two-way because the pipeline did not curate directions.

reaction | equation | compartment | EC | gene rule | PMID
(continued) or MetaCyc_GHSL_1385_MONOMER_3643 or MetaCyc_GHSL_1385_MONOMER_3644 or MetaCyc_GHSL_1385_MONOMER_3645 or MetaCyc_GHSL_1385_MONOMER_3646 or MetaCyc_GHSL_1385_MONOMER_3647 or MetaCyc_GHSL_1385_MONOMER_3648 or MetaCyc_GHSL_1385_MONOMER_3649 or MetaCyc_GHSL_1385_MONOMER_3650 or MetaCyc_GHSL_1385_MONOMER_3651 or MetaCyc_GHSL_1385_MONOMER_3652 or MetaCyc_GHSL_1385_MONOMER_3653 or MetaCyc_GHSL_1385_MONOMER_3654 or MetaCyc_GHSL_1385_MONOMER_3655 or MetaCyc_GHSL_1385_MONOMER_3656 or MetaCyc_GHSL_1385_MONOMER_3657 or MetaCyc_GHSL_1385_MONOMER_3658 or MetaCyc_GHSL_1385_MONOMER_3659 or MetaCyc_GHSL_1385_MONOMER_3660 or MetaCyc_GHSL_1385_MONOMER_3661 or MetaCyc_GHSL_1385_MONOMER_3662 or MetaCyc_GHSL_1385_MONOMER_3663 or MetaCyc_GHSL_1385_MONOMER_3664 or MetaCyc_GHSL_1385_MONOMER_3665 or MetaCyc_GHSL_1385_MONOMER_3666 or MetaCyc_GHSL_1385_MONOMER_3667 or MetaCyc_GHSL_1385_MONOMER_3668 or MetaCyc_GHSL_1385_MONOMER_3669 or MetaCyc_GHSL_1385_MONOMER_3670 or MetaCyc_GHSL_1385_MONOMER_3671 or MetaCyc_GHSL_1385_MONOMER_3672 or MetaCyc_GHSL_1385_MONOMER_3673 or MetaCyc_GHSL_1385_MONOMER_3674 or MetaCyc_GHSL_1385_MONOMER_3675 or MetaCyc_GHSL_1385_MONOMER_3676 or MetaCyc_GHSL_1385_MONOMER_3677 or MetaCyc_GHSL_1385_MONOMER_3678 or MetaCyc_GHSL_1385_MONOMER_3679 or MetaCyc_GHSL_1385_MONOMER_3680 or MetaCyc_GHSL_1385_MONOMER_3681 or MetaCyc_GHSL_1385_MONOMER_3682 or MetaCyc_GHSL_1385_MONOMER_3683 or MetaCyc_GHSL_1385_MONOMER_3684 or MetaCyc_GHSL_1385_MONOMER_3685 or MetaCyc_GHSL_1385_MONOMER_3686 or MetaCyc_GHSL_1385_MONOMER_3687 or MetaCyc_GHSL_1385_MONOMER_3688 or MetaCyc_GHSL_1385_MONOMER_3689 or MetaCyc_GHSL_1385_MONOMER_3690 or MetaCyc_GHSL_1385_MONOMER_3691 or MetaCyc_GHSL_1385_MONOMER_3692 or MetaCyc_GHSL_1385_MONOMER_3693 or MetaCyc_GHSL_1385_MONOMER_3694 or MetaCyc_GHSL_1385_MONOMER_3695 or MetaCyc_GHSL_1385_MONOMER_3696 or MetaCyc_GHSL_1385_MONOMER_3697 or MetaCyc_GHSL_1385_MONOMER_3698 or MetaCyc_GHSL_1385_MONOMER_3699 or MetaCyc_GHSL_1385_MONOMER_3700 or MetaCyc_GHSL_1385_MONOMER_3701 or MetaCyc_GHSL_1385_MONOMER_3702 or MetaCyc_GHSL_1385_MONOMER_3703 or MetaCyc_GHSL_1385_MONOMER_3704 or MetaCyc_GHSL_1385_MONOMER_3705 or MetaCyc_GHSL_1385_MONOMER_3706 or MetaCyc_GHSL_1385_MONOMER_3707 or MetaCyc_GHSL_1385_MONOMER_3708 or MetaCyc_GHSL_1385_MONOMER_3709 or MetaCyc_GHSL_1385_MONOMER_3710 or MetaCyc_GHSL_1385_MONOMER_3711 or MetaCyc_GHSL_1385_MONOMER_3712 or MetaCyc_GHSL_1385_MONOMER_3713 or MetaCyc_GHSL_1385_MONOMER_3714 or MetaCyc_GHSL_1385_MONOMER_3715 or MetaCyc_GHSL_1385_MONOMER_3716 or MetaCyc_GHSL_1385_MONOMER_3717 or MetaCyc_GHSL_1385_MONOMER_3718 or MetaCyc_GHSL_1385_MONOMER_3719 or MetaCyc_GHSL_1385_MONOMER_3720 or MetaCyc_GHSL_1385_MONOMER_3721 or MetaCyc_GHSL_1385_MONOMER_3722 or MetaCyc_GHSL_1385_MONOMER_3723 or MetaCyc_GHSL_1385_MONOMER_3724 or MetaCyc_GHSL_1385_MONOMER_3725 or MetaCyc_GHSL_1385_MONOMER_3726 or MetaCyc_GHSL_1385_MONOMER_3727 or MetaCyc_GHSL_1385_MONOMER_3728 or MetaCyc_GHSL_1385_MONOMER_3729 or MetaCyc_GHSL_1385_MONOMER_3730 or MetaCyc_GHSL_1385_MONOMER_3731 or MetaCyc_GHSL_1385_MONOMER_3732 or MetaCyc_GHSL_1385_MONOMER_3733 or MetaCyc_GHSL_1385_MONOMER_3734 or MetaCyc_GHSL_1385_MONOMER_3735 or MetaCyc_GHSL_1385_MONOMER_3736 or MetaCyc_GHSL_1385_MONOMER_3737 or MetaCyc_GHSL_1385_MONOMER_3738 or MetaCyc_GHSL_1385_MONOMER_3739 or MetaCyc_GHSL_1385_MONOMER_3740 or MetaCyc_GHSL_1385_MONOMER_3741 or MetaCyc_GHSL_1385_MONOMER_3742 or MetaCyc_GHSL_1385_MONOMER_3743 or MetaCyc_GHSL_1385_MONOMER_3744 or MetaCyc_GHSL_1385_MONOMER_3745 or MetaCyc_GHSL_1385_MONOMER_3746 or MetaCyc_GHSL_1385_MONOMER_3747 or MetaCyc_GHSL_1385_MONOMER_3748 or MetaCyc_GHSL_1385_MONOMER_3749 or MetaCyc_GHSL_1385_MONOMER_3750 or MetaCyc_GHSL_1385_MONOMER_3751 or MetaCyc_GHSL_1385_MONOMER_3752 or MetaCyc_GHSL_1385_MONOMER_3753 or MetaCyc_GHSL_1385_MONOMER_3754 or MetaCyc_GHSL_1385_MONOMER_3755 or MetaCyc_GHSL_1385_MONOMER_3756 or MetaCyc_GHSL_1385_MONOMER_3757 or MetaCyc_GHSL_1385_MONOMER_3758 or MetaCyc_GHSL_1385_MONOMER_3759 or MetaCyc_GHSL_1385_MONOMER_3760 or MetaCyc_GHSL_1385_MONOMER_3761 or MetaCyc_GHSL_1385_MONOMER_3762 or MetaCyc_GHSL_1385_MONOMER_3763 or MetaCyc_GHSL_1385_MONOMER_3764 or MetaCyc_GHSL_1385_MONOMER_3765 or MetaCyc_GHSL_1385_MONOMER_3766 or MetaCyc_GHSL_1385_MONOMER_3767 or MetaCyc_GHSL_1385_MONOMER_3768 or MetaCyc_GHSL_1385_MONOMER_3769 or MetaCyc_GHSL_1385_MONOMER_3770 or MetaCyc_GHSL_1385_MONOMER_3771 or MetaCyc_GHSL_1385_MONOMER_3772 or MetaCyc_GHSL_1385_MONOMER_3773 or MetaCyc_GHSL_1385_MONOMER_3774 or MetaCyc_GHSL_1385_MONOMER_3775 or MetaCyc_GHSL_1385_MONOMER_3776 or MetaCyc_GHSL_1385_MONOMER_3777 or MetaCyc_GHSL_1385_MONOMER_3778 or MetaCyc_GHSL_1385_MONOMER_3779 or MetaCyc_GHSL_1385_MONOMER_3780 or MetaCyc_GHSL_1385_MONOMER_3781 or MetaCyc_GHSL_1385_MONOMER_3782 or MetaCyc_GHSL_1385_MONOMER_3783 or MetaCyc_GHSL_1385_MONOMER_3784 or MetaCyc_GHSL_1385_MONOMER_3785 or MetaCyc_GHSL_1385_MONOMER_3786 or MetaCyc_GHSL_1385_MONOMER_3787 or MetaCyc_GHSL_1385_MONOMER_3788 or MetaCyc_GHSL_1385_MONOMER_3789 or MetaCyc_GHSL_1385_MONOMER_3790 or MetaCyc_GHSL_1385_MONOMER_3791 or MetaCyc_GHSL_1385_MONOMER_3792 or MetaCyc_GHSL_1385_MONOMER_3793 or MetaCyc_GHSL_1385_MONOMER_3794 or MetaCyc_GHSL_1385_MONOMER_3795 or MetaCyc_GHSL_1385_MONOMER_3796 or MetaCyc_GHSL_1385_MONOMER_3797 or MetaCyc_GHSL_1385_MONOMER_3798 or MetaCyc_GHSL_1385_MONOMER_3799 or MetaCyc_GHSL_1385_MONOMER_3800 or MetaCyc_GHSL_1385_MONOMER_3801 or MetaCyc_GHSL_1385_MONOMER_3802 or MetaCyc_GHSL_1385_MONOMER_3803 or MetaCyc_GHSL_1385_MONOMER_3804 or MetaCyc_GHSL_1385_MONOMER_3805 or MetaCyc_GHSL_1385_MONOMER_3806 or MetaCyc_GHSL_1385_MONOMER_3807 or MetaCyc_GHSL_1385_MONOMER_3808 or MetaCyc_GHSL_1385_MONOMER_3809 or MetaCyc_GHSL_1385_MONOMER_3810 or MetaCyc_GHSL_1385_MONOMER_3811 or MetaCyc_GHSL_1385_MONOMER_3812 or MetaCyc_GHSL_1385_MONOMER_3813 or MetaCyc_GHSL_1385_MONOMER_3814 or MetaCyc_GHSL_1385_MONOMER_3815 or MetaCyc_GHSL_1385_MONOMER_3816 or MetaCyc_GHSL_1385_MONOMER_3817 or MetaCyc_GHSL_1385_MONOMER_3818 or MetaCyc_GHSL_1385_MONOMER_3819 or MetaCyc_GHSL_1385_MONOMER_3820 or MetaCyc_GHSL_1385_MONOMER_3821 or MetaCyc_GHSL_1385_MONOMER_3822 or MetaCyc_GHSL_1385_MONOMER_3823 or MetaCyc_GHSL_1385_MONOMER_3824 or MetaCyc_GHSL_1385_MONOMER_3825 or MetaCyc_GHSL_1385_MONOMER_3826 or MetaCyc_GHSL_1385_MONOMER_3827 or MetaCyc_GHSL_1385_MONOMER_3828 or MetaCyc_GHSL_1385_MONOMER_3829 or MetaCyc_GHSL_1385_MONOMER_3830 or MetaCyc_GHSL_1385_MONOMER_3831 or MetaCyc_GHSL_1385_MONOMER_3832 or MetaCyc_GHSL_1385_MONOMER_3833 or MetaCyc_GHSL_1385_MONOMER_3834 or MetaCyc_GHSL_1385_MONOMER_3835 or MetaCyc_GHSL_1385_MONOMER_3836 or MetaCyc_GHSL_1385_MONOMER_3837 or MetaCyc_GHSL_1385_MONOMER_3838 or MetaCyc_GHSL_1385_MONOMER_3839 or MetaCyc_GHSL_1385_MONOMER_3840 or MetaCyc_GHSL_1385_MONOMER_3841 or MetaCyc_GHSL_1385_MONOMER_3842 or MetaCyc_GHSL_1385_MONOMER_3843 or MetaCyc_GHSL_1385_MONOMER_3844 or MetaCyc_GHSL_1385_MONOMER_3845 or MetaCyc_GHSL_1385_MONOMER_3846 or MetaCyc_GHSL_1385_MONOMER_3847 or MetaCyc_GHSL_1385_MONOMER_3848 or MetaCyc_GHSL_1385_MONOMER_3849 or MetaCyc_GHSL_1385_MONOMER_3850 or MetaCyc_GHSL_1385_MONOMER_3851 or MetaCyc_GHSL_1385_MONOMER_3852 or MetaCyc_GHSL_1385_MONOMER_3853 or MetaCyc_GHSL_1385_MONOMER_3854 or MetaCyc_GHSL_1385_MONOMER_3855 or MetaCyc_GHSL_1385_MONOMER_3856 or MetaCyc_GHSL_1385_MONOMER_3857 or MetaCyc_GHSL_1385_MONOMER_3858 or MetaCyc_GHSL_1385_MONOMER_3859 or MetaCyc_GHSL_1385_MONOMER_3860 or MetaCyc_GHSL_1385_MONOMER_3861 or MetaCyc_GHSL_1385_MONOMER_3862 or MetaCyc_GHSL_1385_MONOMER_3863 or MetaCyc_GHSL_1385_MONOMER_3864 or MetaCyc_GHSL_1385_MONOMER_3865 or MetaCyc_GHSL_1385_MONOMER_3866 or MetaCyc_GHSL_1385_MONOMER_3867 or MetaCyc_GHSL_1385_MONOMER_3868 or MetaCyc_GHSL_1385_MONOMER_3869 or MetaCyc_GHSL_1385_MONOMER_3870 or MetaCyc_GHSL_1385_MONOMER_3871 or MetaCyc_GHSL_1385_MONOMER_3872 or MetaCyc_GHSL_1385_MONOMER_3873 or MetaCyc_GHSL_1385_MONOMER_3874 or MetaCyc_GHSL_1385_MONOMER_3875 or MetaCyc_GHSL_1385_MONOMER_3876 or MetaCyc_GHSL_1385_MONOMER_3877 or MetaCyc_GHSL_1385_MONOMER_3878 or MetaCyc_GHSL_1385_MONOMER_3879 or MetaCyc_GHSL_1385_MONOMER_3880 or MetaCyc_GHSL_1385_MONOMER_3881 or MetaCyc_GHSL_1385_MONOMER_3882 or MetaCyc_GHSL_1385_MONOMER_3883 or MetaCyc_GHSL_1385_MONOMER_3884 or MetaCyc_GHSL_1385_MONOMER_3885 or MetaCyc_GHSL_1385_MONOMER_3886 or MetaCyc_GHSL_1385_MONOMER_3887 or MetaCyc_GHSL_1385_MONOMER_3888 or MetaCyc_GHSL_1385_MONOMER_3889 or MetaCyc_GHSL_1385_MONOMER_3890 or MetaCyc_GHSL_1385_MONOMER_3891 or MetaCyc_GHSL_1385_MONOMER_3892 or MetaCyc_GHSL_1385_MONOMER_3893 or MetaCyc_GHSL_1385_MONOMER_3894 or MetaCyc_GHSL_1385_MONOMER_3895 or MetaCyc_GHSL_1385_MONOMER_3896 or MetaCyc_GHSL_1385_MONOMER_3897 or MetaCyc_GHSL_1385_MONOMER_3898 or MetaCyc_GHSL_1385_MONOMER_3899 or MetaCyc_GHSL_1385_MONOMER_3900 or MetaCyc_GHSL_1385_MONOMER_3901 or MetaCyc_GHSL_1385_MONOMER_3902 or MetaCyc_GHSL_1385_MONOMER_3903 or MetaCyc_GHSL_1385_MONOMER_3904 or MetaCyc_GHSL_1385_MONOMER_3905 or MetaCyc_GHSL_1385_MONOMER_3906 or MetaCyc_GHSL_1385_MONOMER_3907 or MetaCyc_GHSL_1385_MONOMER_3908 or MetaCyc_GHSL_1385_MONOMER_3909 or MetaCyc_GHSL_1385_MONOMER_3910 or MetaCyc_GHSL_1385_MONOMER_3911 or MetaCyc_GHSL_1385_MONOMER_3912 or MetaCyc_GHSL_1385_MONOMER_3913 or MetaCyc_GHSL_1385_MONOMER_3914 or MetaCyc_GHSL_1385_MONOMER_3915 or MetaCyc_GHSL_1385_MONOMER_3916 or MetaCyc_GHSL_1385_MONOMER_3917 or MetaCyc_GHSL_1385_MONOMER_3918 or MetaCyc_GHSL_1385_MONOMER_3919 or MetaCyc_GHSL_1385_MONOMER_3920 or MetaCyc_GHSL_1385_MONOMER_3921 or MetaCyc_GHSL_1385_MONOMER_3922 or MetaCyc_GHSL_1385_MONOMER_3923 or MetaCyc_GHSL_1385_MONOMER_3924 or MetaCyc_GHSL_1385_MONOMER_3925 or MetaCyc_GHSL_1385_MONOMER_3926 or MetaCyc_GHSL_1385_MONOMER_3927 or MetaCyc_GHSL_1385_MONOMER_3928 or MetaCyc_GHSL_1385_MONOMER_3929 or MetaCyc_GHSL_1385_MONOMER_3930 or MetaCyc_GHSL_1385_MONOMER_3931 or MetaCyc_GHSL_1385_MONOMER_3932 or MetaCyc_GHSL_1385_MONOMER_3933 or MetaCyc_GHSL_1385_MONOMER_3934 or MetaCyc_GHSL_1385_MONOMER_3935 or MetaCyc_GHSL_1385_MONOMER_3936 or MetaCyc_GHSL_1385_MONOMER_3937 or MetaCyc_GHSL_1385_MONOMER_3938 or MetaCyc_GHSL_1385_MONOMER_3939 or MetaCyc_GHSL_1385_MONOMER_3940 or MetaCyc_GHSL_1385_MONOMER_3941 or MetaCyc_GHSL_1385_MONOMER_3942 or MetaCyc_GHSL_1385_MONOMER_3943 or MetaCyc_GHSL_1385_MONOMER_3944 or MetaCyc_GHSL_1385_MONOMER_3945 or MetaCyc_GHSL_1385_MONOMER_3946 or MetaCyc_GHSL_1385_MONOMER_3947 or MetaCyc_GHSL_1385_MONOMER_3948 or MetaCyc_GHSL_1385_MONOMER_3949 or MetaCyc_GHSL_1385_MONOMER_3950 or MetaCyc_GHSL_1385_MONOMER_3951 or MetaCyc_GHSL_1385_MONOMER_3952 or MetaCyc_GHSL_1385_MONOMER_3953 or MetaCyc_GHSL_1385_MONOMER_3954 or MetaCyc_GHSL_1385_MONOMER_3955 or MetaCyc_GHSL_1385_MONOMER_3956 or MetaCyc_GHSL_1385_MONOMER_3957 or MetaCyc_GHSL_1385_MONOMER_3958 or MetaCyc_GHSL_1385_MONOMER_3959 or MetaCyc_GHSL_1385_MONOMER_3960 or MetaCyc_GHSL_1385_MONOMER_3961 or MetaCyc_GHSL_1385_MONOMER_3962 or MetaCyc_GHSL_1385_MONOMER_3963 or MetaCyc_GHSL_1385_MONOMER_3964 or MetaCyc_GHSL_1385_MONOMER_3965 or MetaCyc_GHSL_1385_MONOMER_3966 or MetaCyc_GHSL_1385_MONOMER_3967 or MetaCyc_GHSL_1385_MONOMER_3968 or MetaCyc_GHSL_1385_MONOMER_3969 or MetaCyc_GHSL_1385_MONOMER_3970 or MetaCyc_GHSL_1385_MONOMER_3971 or MetaCyc_GHSL_1385_MONOMER_3972 or MetaCyc_GHSL_1385_MONOMER_3973 or MetaCyc_GHSL_1385_MONOMER_3974 or MetaCyc_GHSL_1385_MONOMER_3975 or MetaCyc_GHSL_1385_MONOMER_3976 or MetaCyc_GHSL_1385_MONOMER_3977 or MetaCyc_GHSL_1385_MONOMER_3978 or MetaCyc_GHSL_1385_MONOMER_3979 or MetaCyc_GHSL_1385_MONOMER_3980 or MetaCyc_GHSL_1385_MONOMER_3981 or MetaCyc_GHSL_1385_MONOMER_3982 or MetaCyc_GHSL_1385_MONOMER_3983 or MetaCyc_GHSL_1385_MONOMER_3984 or MetaCyc_GHSL_1385_MONOMER_3985 or MetaCyc_GHSL_1385_MONOMER_3986 or MetaCyc_GHSL_1385_MONOMER_3987 or MetaCyc_GHSL_1385_MONOMER_3988 or MetaCyc_GHSL_1385_MONOMER_3989 or MetaCyc_GHSL_1385_MONOMER_3990 or MetaCyc_GHSL_1385_MONOMER_3991 or MetaCyc_GHSL_1385_MONOMER_3992 or MetaCyc_GHSL_1385_MONOMER_3993 or MetaCyc_GHSL_1385_MONOMER_3994 or MetaCyc_GHSL_1385_MONOMER_3995 or MetaCyc_GHSL_1385_MONOMER_3996 or MetaCyc_GHSL_1385_MONOMER_3997 or MetaCyc_GHSL_1385_MONOMER_3998 or MetaCyc_GHSL_1385_MONOMER_3999 or MetaCyc_GHSL_1385_MONOMER_4000 or MetaCyc_GHSL_1385_MONOMER_4001 or MetaCyc_GHSL_1385_MONOMER_4002 or MetaCyc_GHSL_1385_MONOMER_4003 or MetaCyc_GHSL_1385_MONOMER_4004 or MetaCyc_GHSL_1385_MONOMER_4005 or MetaCyc_GHSL_1385_MONOMER_4006 or MetaCyc_GHSL_1385_MONOMER_4007 or MetaCyc_GHSL_1385_MONOMER_4008 or MetaCyc_GHSL_1385_MONOMER_4009 or MetaCyc_GHSL_1385_MONOMER_4010 or MetaCyc_GHSL_1385_MONOMER_4011 or MetaCyc_GHSL_1385_MONOMER_4012 or MetaCyc_GHSL_1385_MONOMER_4013 or MetaCyc_GHSL_1385_MONOMER_4014 or MetaCyc_GHSL_1385_MONOMER_4015 or MetaCyc_GHSL_1385_MONOMER_4016 or MetaCyc_GHSL_1385_MONOMER_4017 or MetaCyc_GHSL_1385_MONOMER_4018 or MetaCyc_GHSL_1385_MONOMER_4019 or MetaCyc_GHSL_1385_MONOMER_4020 or MetaCyc_GHSL_1385_MONOMER_4021 or MetaCyc_GHSL_1385_MONOMER_4022 or MetaCyc_GHSL_1385_MONOMER_4023 or MetaCyc_GHSL_1385_MONOMER_4024 or MetaCyc_GHSL_1385_MONOMER_4025 or MetaCyc_GHSL_1385_MONOMER_4026 or MetaCyc_GHSL_1385_MONOMER_4027 or MetaCyc_GHSL_1385_MONOMER_4028 or MetaCyc_GHSL_1385_MONOMER_4029 or MetaCyc_GHSL_1385_MONOMER_4030 or MetaCyc_GHSL_1385_MONOMER_4031 or MetaCyc_GHSL_1385_MONOMER_4032 or MetaCyc_GHSL_1385_MONOMER_4033 or MetaCyc_GHSL_1385_MONOMER_4034 or MetaCyc_GHSL_1385_MONOMER_4035 or MetaCyc_GHSL_1385_MONOMER_4036 or MetaCyc_GHSL_1385_MONOMER_4037 or MetaCyc_GHSL_1385_MONOMER_4038 or MetaCyc_GHSL_1385_MONOMER_4039 or MetaCyc_GHSL_1385_MONOMER_4040 or MetaCyc_GHSL_1385_MONOMER_4041 or MetaCyc_GHSL_1385_MONOMER_4042 or MetaCyc_GHSL_1385_MONOMER_4043 or MetaCyc_GHSL_1385_MONOMER_4044 or MetaCyc_GHSL_1385_MONOMER_4045 or MetaCyc_GHSL_1385_MONOMER_4046 or MetaCyc_GHSL_1385_MONOMER_4047 or MetaCyc_GHSL_1385_MONOMER_4048 or MetaCyc_GHSL_1385_MONOMER_4049 or MetaCyc_GHSL_1385_MONOMER_4050 or MetaCyc_GHSL_1385_MONOMER_4051 or MetaCyc_GHSL_1385_MONOMER_4052 or MetaCyc_GHSL_1385_MONOMER_4053 or MetaCyc_GHSL_1385_MONOMER_4054 or MetaCyc_GHSL_1385_MONOMER_4055 or MetaCyc_GHSL_1385_MONOMER_4056 or MetaCyc_GHSL_1385_MONOMER_4057 or MetaCyc_GHSL_1385_MONOMER_4058 or MetaCyc_GHSL_1385_MONOMER_4059 or MetaCyc_GHSL_1385_MONOMER_4060 or MetaCyc_GHSL_1385_MONOMER_4061 or MetaCyc_GHSL_1385_MONOMER_4062 or MetaCyc_GHSL_1385_MONOMER_4063 or MetaCyc_GHSL_1385_MONOMER_4064 or MetaCyc_GHSL_1385_MONOMER_4065 or MetaCyc_GHSL_1385_MONOMER_4066 or MetaCyc_GHSL_1385_MONOMER_4067 or MetaCyc_GHSL_1385_MONOMER_4068 or MetaCyc_GHSL_1385_MONOMER_4069 or MetaCyc_GHSL_1385_MONOMER_4070 or MetaCyc_GHSL_1385_MONOMER_4071 or MetaCyc_GHSL_1385_MONOMER_4072 or MetaCyc_GHSL_1385_MONOMER_4073 or MetaCyc_GHSL_1385_MONOMER_4074 or MetaCyc_GHSL_1385_MONOMER_4075 or MetaCyc_GHSL_1385_MONOMER_4076 or MetaCyc_GHSL_1385_MONOMER_4077 or MetaCyc_GHSL_1385_MONOMER_4078 or MetaCyc_GHSL_1385_MONOMER_4079 or MetaCyc_GHSL_1385_MONOMER_4080 or MetaCyc_GHSL_1385_MONOMER_4081 or MetaCyc_GHSL_1385_MONOMER_4082 or MetaCyc_GHSL_1385_MONOMER_4083 or MetaCyc_GHSL_1385_MONOMER_4084 or MetaCyc_GHSL_1385_MONOMER_4085 or MetaCyc_GHSL_1385_MONOMER_4086 or MetaCyc_GHSL_1385_MONOMER_4087 or MetaCyc_GHSL_1385_MONOMER_4088 or MetaCyc_GHSL_1385_MONOMER_4089 or MetaCyc_GHSL_1385_MONOMER_4090 or MetaCyc_GHSL_1385_MONOMER_4091 or MetaCyc_GHSL_1385_MONOMER_4092 or MetaCyc_GHSL_1385_MONOMER_4093 or MetaCyc_GHSL_1385_MONOMER_4094 or MetaCyc_GHSL_1385_MONOMER_4095 or MetaCyc_GHSL_1385_MONOMER_4096 or MetaCyc_GHSL_1385_MONOMER_4097 or MetaCyc_GHSL_1385_MONOMER_4098 or MetaCyc_GHSL_1385_MONOMER_4099 or MetaCyc_GHSL_1385_MONOMER_4100 or MetaCyc_GHSL_1385_MONOMER_4101 or MetaCyc_GHSL_1385_MONOMER_4102 or MetaCyc_GHSL_1385_MONOMER_4103 or MetaCyc_GHSL_1385_MONOMER_4104 or MetaCyc_GHSL_1385_MONOMER_4105 or MetaCyc_GHSL_1385_MONOMER_4106 or MetaCyc_GHSL_1385_MONOMER_4107 or MetaCyc_GHSL_1385_MONOMER_4108 or MetaCyc_GHSL_1385_MONOMER_4109 or MetaCyc_GHSL_1385_MONOMER_4110 or MetaCyc_GHSL_1385_MONOMER_4111 or MetaCyc_GHSL_1385_MONOMER_4112 or MetaCyc_GHSL_1385_MONOMER_4113 or MetaCyc_GHSL_1385_MONOMER_4114 or MetaCyc_GHSL_1385_MONOMER_4115 or MetaCyc_GHSL_1385_MONOMER_4116 or MetaCyc_GHSL_1385_MONOMER_4117 or MetaCyc_GHSL_1385_MONOMER_4118 or MetaCyc_GHSL_1385_MONOMER_4119 or MetaCyc_GHSL_1385_MONOMER_4120 or MetaCyc_GHSL_1385_MONOMER_4121 or MetaCyc_GHSL_1385_MONOMER_4122 or MetaCyc_GHSL_1385_MONOMER_4123 or MetaCyc_GHSL_1385_MONOMER_4124 or MetaCyc_GHSL_1385_MONOMER_4125 or MetaCyc_GHSL_1385_MONOMER_4126 or MetaCyc_GHSL_1385_MONOMER_4127 or MetaCyc_GHSL_1385_MONOMER_4128 or MetaCyc_GHSL_1385_MONOMER_4129 or MetaCyc_GHSL_1385_MONOMER_4130 or MetaCyc_GHSL_1385_MONOMER_4131 or MetaCyc_GHSL_1385_MONOMER_4132 or MetaCyc_GHSL_1385_MONOMER_4133 or MetaCyc_GHSL_1385_MONOMER_4134 or MetaCyc_GHSL_1385_MONOMER_4135 or MetaCyc_GHSL_1385_MONOMER_4136 or MetaCyc_GHSL_1385_MONOMER_4137 or MetaCyc_GHSL_1385_MONOMER_4138 or MetaCyc_GHSL_1385_MONOMER_4139 or MetaCyc_GHSL_1385_MONOMER_4140 or MetaCyc_GHSL_1385_MONOMER_4141 or MetaCyc_GHSL_1385_MONOMER_4142 or MetaCyc_GHSL_1385_MONOMER_4143 or MetaCyc_GHSL_1385_MONOMER_4144 or MetaCyc_GHSL_1385_MONOMER_4145 or MetaCyc_GHSL_1385_MONOMER_4146 or MetaCyc_GHSL_1385_MONOMER_4147 or MetaCyc_GHSL_1385_MONOMER_4148 or MetaCyc_GHSL_1385_MONOMER_4149 or MetaCyc_GHSL_1385_MONOMER_4150 or MetaCyc_GHSL_1385_MONOMER_4151 or MetaCyc_GHSL_1385_MONOMER_4152 or MetaCyc_GHSL_1385_MONOMER_4153 or MetaCyc_GHSL_1385_MONOMER_4154 or MetaCyc_GHSL_1385_MONOMER_4155 or MetaCyc_GHSL_1385_MONOMER_4156 or MetaCyc_GHSL_1385_MONOMER_4157 or MetaCyc_GHSL_1385_MONOMER_4158 or MetaCyc_GHSL_1385_MONOMER_4159 or MetaCyc_GHSL_1385_MONOMER_4160 or MetaCyc_GHSL_1385_MONOMER_4161 or MetaCyc_GHSL_1385_MONOMER_4162 or MetaCyc_GHSL_1385_MONOMER_4163 or MetaCyc_GHSL_1385_MONOMER_4164 or MetaCyc_GHSL_1385_MONOMER_4165 or MetaCyc_GHSL_1385_MONOMER_4166 or MetaCyc_GHSL_1385_MONOMER_4167 or MetaCyc_GHSL_1385_MONOMER_4168 or MetaCyc_GHSL_1385_MONOMER_4169 or MetaCyc_GHSL_1385_MONOMER_4170 or MetaCyc_GHSL_1385_MONOMER_4171 or MetaCyc_GHSL_1385_MONOMER_4172 or MetaCyc_GHSL_1385_MONOMER_4173 or MetaCyc_GHSL_1385_MONOMER_4174 or MetaCyc_GHSL_1385_MONOMER_4175 or MetaCyc_GHSL_1385_MONOMER_4176 or MetaCyc_GHSL_1385_MONOMER_4177 or MetaCyc_GHSL_1385_MONOMER_4178 or MetaCyc_GHSL_1385_MONOMER_4179 or MetaCyc_GHSL_1385_MONOMER_4180 or MetaCyc_GHSL_1385_MONOMER_4181 or MetaCyc_GHSL_1385_MONOMER_4182 or MetaCyc_GHSL_1385_MONOMER_4183 or MetaCyc_GHSL_1385_MONOMER_4184 or MetaCyc_GHSL_1385_MONOMER_4185 or MetaCyc_GHSL_1385_MONOMER_4186 or MetaCyc_GHSL_1385_MONOMER_4187 or MetaCyc_GHSL_1385_MONOMER_4188 or MetaCyc_GHSL_1385_MONOMER_4189 or MetaCyc_GHSL_1385_MONOMER_4190 or MetaCyc_GHSL_1385_MONOMER_4191 or MetaCyc_GHSL_1385_MONOMER_4192 or MetaCyc_GHSL_1385_MONOMER_4193 or MetaCyc_GHSL_1385_MONOMER_4194 or MetaCyc_GHSL_1385_MONOMER_4195 or MetaCyc_GHSL_1385_MONOMER_4196 or MetaCyc_GHSL_1385_MONOMER_4197 or MetaCyc_GHSL_1385_MONOMER_4198 or MetaCyc_GHSL_1385_MONOMER_4199 or MetaCyc_GHSL_1385_MONOMER_4200 or MetaCyc_GHSL_1385_MONOMER_4201 or MetaCyc_GHSL_1385_MONOMER_4202 or MetaCyc_GHSL_1385_MONOMER_4203 or MetaCyc_GHSL_1385_MONOMER_4204 or MetaCyc_GHSL_1385_MONOMER_4205 or MetaCyc_GHSL_1385_MONOMER_4206 or MetaCyc_GHSL_1385_MONOMER_4207 or MetaCyc_GHSL_1385_MONOMER_4208 or MetaCyc_GHSL_1385_MONOMER_4209 or MetaCyc_GHSL_1385_MONOMER_4210 or MetaCyc_GHSL_1385_MONOMER_4211 or MetaCyc_GHSL_1385_MONOMER_4212 or MetaCyc_GHSL_1385_MONOMER_4213 or MetaCyc_GHSL_1385_MONOMER_4214 or MetaCyc_GHSL_1385_MONOMER_4215 or MetaCyc_GHSL_1385_MONOMER_4216 or MetaCyc_GHSL_1385_MONOMER_4217 or MetaCyc_GHSL_1385_MONOMER_4218 or MetaCyc_GHSL_1385_MONOMER_4219 or MetaCyc_GHSL_1385_MONOMER_4220 or MetaCyc_GHSL_1385_MONOMER_4221 or MetaCyc_GHSL_1385_MONOMER_4222 or MetaCyc_GHSL_1385_MONOMER_4223 or MetaCyc_GHSL_1385_MONOMER_4224 or MetaCyc_GHSL_1385_MONOMER_4225 or MetaCyc_GHSL_1385_MONOMER_4226 or MetaCyc_GHSL_1385_MONOMER_4227 or MetaCyc_GHSL_1385_MONOMER_4228 or MetaCyc_GHSL_1385_MONOMER_4229

Subsystem: Fatty acid degradation